Pentose phosphate pathway in an organism or community that the file does not name
Subsystem of panAcinetobacter_radioresistens (opencobra/cobratoolbox), a genome-scale metabolic model of an organism or community that the file does not name. It holds 14 reactions and 10 genes.

1. Deoxyribokinase (DRBK), EC 2.7.1.15
   ATP + 2-deoxy-D-ribose => 2-deoxy-D-ribose 5-phosphate(2-) + ADP + H+  (cytosol)
   Genes: g.31202.CDS.880

2. 2-Deoxy-D-Ribose 1-Phosphate 1, 5-Phosphomutase Ec:5.4.2.7 (r0570)
   2-Deoxy-D-ribose 1-phosphate <=> 2-deoxy-D-ribose 5-phosphate(2-)  (cytosol)
   Genes: g.31202.CDS.303

3. Sedoheptulose 1,7-bisphosphate D-glyceraldehyde-3-phosphate-lyase (FBA3), EC 4.1.2, 4.1.2.13
   Sedoheptulose 1,7-bisphosphate <=> Dihydroxyacetone phosphate + D-Erythrose 4-phosphate  (cytosol)
   Genes: g.31202.CDS.2812

4. Transaldolase (TALA), EC 2.2.1.2
   Glyceraldehyde 3-phosphate + Sedoheptulose 7-phosphate <=> D-Erythrose 4-phosphate + D-Fructose 6-phosphate  (cytosol)
   Genes: 1217674.3.peg.2840

5. Transketolase (TKT2), EC 2.2.1.1
   D-Erythrose 4-phosphate + D-xylulose 5-phosphate(2-) <=> D-Fructose 6-phosphate + Glyceraldehyde 3-phosphate  (cytosol)
   Genes: 1217674.3.peg.2817

6. Transketolase (TKT1), EC 2.2.1.1
   alpha-D-Ribose 5-phosphate + D-xylulose 5-phosphate(2-) <=> Glyceraldehyde 3-phosphate + Sedoheptulose 7-phosphate  (cytosol)
   Genes: 1217674.3.peg.2817

7. beta-D-Glucose:quinone 1-oxoreductase (menaquinone) (GNOXmq)
   beta D-glucose + Menaquinone 8 <=> Gluconolactone + Menaquinol 8  (cytosol)
   Genes: 1217674.3.peg.120

8. beta-D-Glucose:quinone 1-oxoreductase (ubiquinone) (GNOXuq)
   beta D-glucose + Ubiquinone-8 <=> Gluconolactone + Ubiquinol-8  (cytosol)
   Genes: 1217674.3.peg.120

9. Phosphopentomutase (PPM), EC 5.4.2, 5.4.2.2, 5.4.2.7
   alpha-D-Ribose 1-phosphate <=> alpha-D-Ribose 5-phosphate  (cytosol)
   Genes: g.31202.CDS.303

10. Phosphoribosylpyrophosphate Synthetase (PRPPS), EC 2.7.6.1
   ATP + alpha-D-Ribose 5-phosphate <=> AMP + H+ + 5-Phospho-alpha-D-ribose 1-diphosphate  (cytosol)
   Genes: g.31202.CDS.406

11. Ribose-5-Phosphate Isomerase (RPI), EC 5.3.1.6
   alpha-D-Ribose 5-phosphate <=> D-ribulose 5-phosphate(2-)  (cytosol)
   Genes: 1217674.3.peg.331

12. Ribulose 5-Phosphate 3-Epimerase (RPE), EC 5.1.3.1
   D-ribulose 5-phosphate(2-) <=> D-xylulose 5-phosphate(2-)  (cytosol)
   Genes: g.31202.CDS.2116

13. Ribokinase (RBK), EC 2.7.1.15
   ATP + D-ribose => ADP + H+ + alpha-D-Ribose 5-phosphate  (cytosol)
   Genes: g.31202.CDS.880

14. D-Ribulokinase (RBK_D)
   ATP + D-ribulose => ADP + H+ + D-ribulose 5-phosphate(2-)  (cytosol)
   Genes: g.31202.CDS.2028

Genes: g.31202.CDS.880, g.31202.CDS.2812, 1217674.3.peg.120, g.31202.CDS.303, g.31202.CDS.406, g.31202.CDS.2028, g.31202.CDS.2116, 1217674.3.peg.331, 1217674.3.peg.2840, 1217674.3.peg.2817